Lactobacillus fructivorans KCTC 3543 DSM 20203 (ModelSEED/AGORA2_models): Terpenoid backbone biosynthesis
Organism: Fructilactobacillus fructivorans
3 reactions and 1 gene.
The model file names no subsystems; reactions are grouped by the subsystem or pathway that their identifiers have in BiGG, VMH, KEGG or MetaCyc, so a group may be only a fragment of its pathway.

reaction | equation | compartment | EC | gene rule | PMID
GGTT: geranylgeranyltranstransferase | 2-trans,6-trans,10-trans-geranylgeranyl diphosphate(3-) + Isopentenyl diphosphate -> all-trans-Pentaprenyl diphosphate + Diphosphate | cytoplasm | 2.5.1.81 | FC73_RS02700 | -
PPTT: trans-pentaprenyltranstransferase | Isopentenyl diphosphate + all-trans-Pentaprenyl diphosphate -> all-trans-Hexaprenyl diphosphate + Diphosphate | cytoplasm | 2.5.1.90 | FC73_RS02700 | -
HETT: all-trans-Heptaprenyltransferase | all-trans-Heptaprenyl diphosphate + Isopentenyl diphosphate -> all-trans-Octaprenyl diphosphate + Diphosphate | cytoplasm | 2.5.1.90 | - | -